One subsystem of Path2Models BMID000000141006, a genome-scale metabolic model of Escherichia coli O157:H7 str. EDL933: 8 reactions and 4 genes.
The model assigns no subsystems; reactions are grouped by the KEGG pathway of their KEGG reaction, so a group may be only a fragment of its pathway. Arrows are two-way because the pipeline did not curate directions.

1. 4-carboxymethylenebut-2-en-4-olide lactonohydrolase, EC 3.1.1.45
   H2O + trans-dienelactone ⇌ H(+) + maleylacetate  (intracellular)
   Genes: Z4353 or Z5352

2. 4-Carboxymethylenebut-2-en-4-olide lactonohydrolase, EC 3.1.1.45
   H2O + 4-carboxylatomethylenebut-2-en-4-olide ⇌ H(+) + maleylacetate  (intracellular)
   Genes: Z4353 or Z5352

3. 4-carboxymethylenebut-2-en-4-olide lactonohydrolase, EC 3.1.1.45
   H2O + 2,5-dichloro-trans-dienelactone ⇌ H(+) + 2,5-dichloro-4-oxohex-2-enedioate(2-)  (intracellular)
   Genes: Z4353 or Z5352

4. R05511, EC 3.1.1.45
   H2O + cis-2-chloro-4-carboxylatomethylenebut-2-en-1,4-olide ⇌ H(+) + 2-chloromaleylacetate  (intracellular)
   Genes: Z4353 or Z5352

5. Protoanemonin lactonohydrolase, EC 3.1.1.45
   H2O + protoanemonin ⇌ H(+) + cis-Acetylacrylate  (intracellular)
   Genes: Z4353 or Z5352

6. 2,3,5-trichlorodienelactone lactonohydrolase, EC 3.1.1.45
   H2O + 2,3,5-Trichlorodienelactone ⇌ H(+) + 2,3,5-trichloromaleylacetic acid  (intracellular)
   Genes: Z4353 or Z5352

7. benzene,NADH:oxygene 1,2-oxidoreductase, EC 1.14.12.3
   H(+) + NADH(2-) + benzene + dioxygen ⇌ cis-1,2-dihydrobenzene-1,2-diol + NAD(+)  (intracellular)
   Genes: Z3811 or Z3814

8. R05446, EC 1.14.13.-
   H2O + Cl(-) + 5-chlorohydroxyquinol + 2 NAD(+) ⇌ H(+) + 2 NADH(2-) + 2,5-dichloro-p-quinol + dioxygen  (intracellular)
   Genes: Z3814

Genes: Z4353, Z5352, Z3811, Z3814

Subsystem: Chlorocyclohexane and chlorobenzene degradation